Pseudogracilibacillus_sp_MAG_01_testmultiplegenomes (TheMEMOLab/SalmonMicrobialGenomeAtlas_SMGA): One carbon pool by folate
Organism: an organism or community that the file does not name
6 reactions and 4 genes.
The model file names no subsystems; reactions are grouped by the subsystem or pathway that their identifiers have in BiGG, VMH, KEGG or MetaCyc, so a group may be only a fragment of its pathway.

1. 5 6 7 8 tetrahydrofolate NADP plus oxidoreductase (R_rxn00686), EC 1.5.1.3
   NADP+ + 5,6,7,8-Tetrahydrofolate ⇌ H+ + NADPH + 7,8-Dihydrofolate  (cytosol)
   Genes: Pseudogracilibacillus_sp._MAG_01__testmultiplegenomes.RAST.CDS.939

2. dihydrofolate NADP plus oxidoreductase (R_rxn01602), EC 1.5.1.3
   NADP+ + 7,8-Dihydrofolate ⇌ H+ + NADPH + Folate  (cytosol)
   Genes: Pseudogracilibacillus_sp._MAG_01__testmultiplegenomes.RAST.CDS.939

3. 5 methyltetrahydrofolate NADP plus oxidoreductase (R_rxn00910), EC 1.5.1.20
   NADP+ + 5-Methyltetrahydrofolate ⇌ H+ + NADPH + 5,10-Methylenetetrahydrofolate  (cytosol)
   Genes: Pseudogracilibacillus_sp._MAG_01__testmultiplegenomes.RAST.CDS.1506

4. 5 10 methylenetetrahydrofolate NADP plus oxidoreductase (R_rxn00907), EC 1.5.1.5
   NADP+ + 5,10-Methylenetetrahydrofolate ⇌ NADPH + 5,10-Methenyltetrahydrofolate  (cytosol)
   Genes: Pseudogracilibacillus_sp._MAG_01__testmultiplegenomes.RAST.CDS.784

5. 5 10 Methenyltetrahydrofolate 5 hydrolase decyclizing (R_rxn01211), EC 3.5.4.9
   H2O + 5,10-Methenyltetrahydrofolate ⇌ H+ + 10-Formyltetrahydrofolate  (cytosol)
   Genes: Pseudogracilibacillus_sp._MAG_01__testmultiplegenomes.RAST.CDS.784

6. S Aminomethyldihydrolipoylprotein 6S tetrahydrofolate aminomethyltransferase ammonia forming (R_rxn01652), EC 2.1.2.10
   H2O + 5,10-Methenyltetrahydrofolate ⇌ H+ + 5-Formyltetrahydrofolate  (cytosol)
   Genes: Pseudogracilibacillus_sp._MAG_01__testmultiplegenomes.RAST.CDS.1300

Genes: Pseudogracilibacillus_sp._MAG_01__testmultiplegenomes.RAST.CDS.939, Pseudogracilibacillus_sp._MAG_01__testmultiplegenomes.RAST.CDS.784, Pseudogracilibacillus_sp._MAG_01__testmultiplegenomes.RAST.CDS.1506, Pseudogracilibacillus_sp._MAG_01__testmultiplegenomes.RAST.CDS.1300